One subsystem of 1262915.0 (lanl/friendlyNets), a genome-scale metabolic model of Phascolarctobacterium sp. CAG:266: 3 reactions.
The model file names no subsystems; reactions are grouped by the subsystem or pathway that their identifiers have in BiGG, VMH, KEGG or MetaCyc, so a group may be only a fragment of its pathway.

reaction | equation | compartment | EC | gene rule | PMID
rxn43975_c0 | ATP + Mevalonic acid → (3R)-5-hydroxy-3-methyl-3-(phosphonatooxy)pentanoate + ADP + H+ | cytosol | 2.7.1.185 | - | -
(R)-mevalonate 3-phosphate 5-hosphotransferase | ATP + (3R)-5-hydroxy-3-methyl-3-(phosphonatooxy)pentanoate → (3R)-3-methyl-3,5-bis(phosphonatooxy)pentanoate + ADP + H+ | cytosol | 2.7.1.186 | - | -
rxn41263_c0 | H+ + (3R)-3-methyl-3,5-bis(phosphonatooxy)pentanoate → Isopentenyl phosphate + Phosphate + CO2 | cytosol | 4.1.1.110 | - | -

Subsystem: mevalonate pathway III (archaea)